A KEGG organism pathway
Organism: Aeromonas sp. CU5 (Prokaryotes > Bacteria > other Gammaproteobacteria > Aeromonas)
Derived from the reference map by orthology, which does not show that the pathway is active here.

## Genes
CK911_10785: flagellar hook-basal body complex protein FliE [K02408]
fliE (CK911_15090): flagellar hook-basal body complex protein FliE [K02408]
CK911_10780: flagellar M-ring protein FliF [K02409]
CK911_15085: flagellar M-ring protein FliF [K02409]
CK911_10775: flagellar motor switch protein FliG [K02410]
fliG (CK911_15080): flagellar motor switch protein FliG [K02410]
CK911_10770: flagellar assembly protein FliH [K02411]
CK911_15075: flagellar assembly protein FliH [K02411]
fliI (CK911_10765): flagellum-specific ATP synthase FliI [K02412; EC 7.4.2.8]
fliI (CK911_15070): flagellum-specific ATP synthase FliI [K02412; EC 7.4.2.8]
fliJ (CK911_10760): flagellar export protein FliJ [K02413]
CK911_10755: beta-cystathionase [K02414]
CK911_14955: flagellar hook-length control protein FliK [K02414]
fliL (CK911_10750): flagellar basal body-associated protein FliL [K02415]
CK911_14950: LafF [K02415]
CK911_16575: flagellar basal body-associated protein FliL [K02415]
CK911_10745: flagellar motor switch protein FliM [K02416]
fliN (CK911_10740): flagellar motor switch protein FliN [K02417]
fliN (CK911_15125): flagellar motor switch protein FliN [K02417]
fliO (CK911_10735): flagellar biosynthetic protein FliO [K02418]
fliP (CK911_10730): flagellar biosynthetic protein FliP [K02419]
fliP (CK911_15120): flagellar biosynthetic protein FliP [K02419]
fliQ (CK911_10725): flagellar biosynthetic protein FliQ [K02420]
fliQ (CK911_15115): flagellar biosynthetic protein FliQ [K02420]
CK911_10720: flagellar type III secretion system protein FliR [K02421]
fliR (CK911_15110): flagellar biosynthetic protein FliR [K02421]
flhA (CK911_10710): flagellar biosynthesis protein FlhA [K02400]
flhA (CK911_15100): flagellar biosynthesis protein FlhA [K02400]
flhB (CK911_10715): flagellar biosynthesis protein FlhB [K02401]
flhB (CK911_15105): flagellar biosynthesis protein FlhB [K02401]
CK911_04000: flagella basal body P-ring formation protein FlgA [K02386]
flgA (CK911_15050): flagella basal body P-ring formation protein FlgA [K02386]
flgB (CK911_04015): flagellar basal body rod protein FlgB [K02387]
flgB (CK911_15045): flagellar basal body rod protein FlgB [K02387]
CK911_04020: flagellar basal body rod protein FlgC [K02388]
CK911_15040: flagellar basal body rod protein FlgC [K02388]
CK911_04025: flagellar biosynthesis protein FlgD [K02389]
CK911_15035: flagellar hook capping protein [K02389]
CK911_04030: flagellar hook protein FlgE [K02390]
flgE (CK911_15030): flagellar hook protein FlgE [K02390]
flgF (CK911_03960): flagellar basal-body rod protein FlgF [K02391]
flgF (CK911_15025): flagellar basal-body rod protein FlgF [K02391]
flgG (CK911_03955): flagellar basal-body rod protein FlgG [K02392]
flgG (CK911_15020): flagellar basal-body rod protein FlgG [K02392]
CK911_03950: flagellar basal body L-ring protein FlgH [K02393]
CK911_15015: flagellar basal body L-ring protein FlgH [K02393]
CK911_03945: flagellar basal body P-ring protein FlgI [K02394]
CK911_15010: flagellar basal body P-ring protein FlgI [K02394]
CK911_03940: flagellar assembly peptidoglycan hydrolase FlgJ [K02395]
CK911_15005: peptidoglycan hydrolase [K02395]
CK911_03935: flagellar biosynthesis protein FlgK [K02396]
CK911_15000: flagellar hook-associated protein FlgK [K02396]
flgL (CK911_03930): flagellar hook-associated protein 3 [K02397]
flgL (CK911_14995): flagellar hook-associated protein 3 [K02397]
CK911_01395: hypothetical protein [K24344]
CK911_01400: hypothetical protein [K09860]
CK911_19835: flagellar protein MotX [K21217]
CK911_09625: flagellar protein MotY [K21218]
CK911_04445: flagellin [K02406]
CK911_04450: flagellin [K02406]
CK911_14985: Lateral flagellin [K02406]
CK911_04460: flagellar hook protein FliD [K02407]
CK911_14970: LafB [K02407]
fliS (CK911_04465): flagellar export chaperone FliS [K02422]
fliS (CK911_14965): flagellar export chaperone FliS [K02422]
CK911_00205: flagellar motor protein PomA [K02556]
CK911_08815: chemotaxis protein MotA [K02556]
motC (CK911_10670): flagellar motor protein [K02556]
motA (CK911_14940): flagellar motor stator protein MotA [K02556]
motB (CK911_00210): flagellar motor protein MotB [K02557]
CK911_08820: flagellar motor protein MotB [K02557]
CK911_10665: cell envelope biogenesis protein OmpA [K02557]
CK911_14935: LafU [K02557]
flgM (CK911_03995): flagellar biosynthesis anti-sigma factor FlgM [K02398]
flgM (CK911_15055): flagellar biosynthesis anti-sigma factor FlgM [K02398]
CK911_03990: flagellar protein FlgN [K02399]
CK911_15060: flagellar protein FlgN [K02399]
CK911_20330: RNA polymerase sigma factor RpoD [K03086]
CK911_04060: sigma-54-dependent Fis family transcriptional regulator [K10941]
CK911_18850: RNA polymerase factor sigma-54 [K03092]
CK911_04070: sigma-54-dependent Fis family transcriptional regulator [K10943]
CK911_15095: AAA family ATPase [K10943]
CK911_10695: RNA polymerase sigma factor FliA [K02405]
CK911_14945: FliA/WhiG family RNA polymerase sigma factor [K02405]

Name of this pathway: Flagellar assembly - Aeromonas sp. CU5
KEGG pathway aem02040
Class: Cellular Processes > Cell motility
